One subsystem of Methylacidiphylum fumariolicum Pic - GEMv1.0.2 (cristalzucsd/Methylacidiphilum_fumariolicum), a genome-scale metabolic model of an organism or community that the file does not name: 5 reactions and 6 genes.
The model file names no subsystems; reactions are grouped by the subsystem or pathway that their identifiers have in BiGG, VMH, KEGG or MetaCyc, so a group may be only a fragment of its pathway.

- ATP + oxaloacetate => ADP + CO2 + phosphoenolpyruvate in the cytosol. Phosphoenolpyruvate carboxykinase (EC 4.1.1.49), encoded by pckA [KZZ20_RS02675].
- D-threo-isocitrate => glyoxylate + succinate in the cytosol. Isocitrate lyase (EC 4.1.3.1), encoded by aceA [KZZ20_RS02660].
- acetyl-CoA + glyoxylate + H2O => CoA + (S)-malate + H+ in the cytosol. Malate synthase (EC 2.3.3.9), encoded by KZZ20_RS02655.
- diphosphate + H2O => H+ + 2 phosphate in the cytosol. Inorganic diphosphatase (EC 3.6.1.1), encoded by KZZ20_RS05860 or KZZ20_RS00430.
- H+ + (R)-4'-phosphopantothenoyl-L-cysteine => CO2 + 4'-phosphopantetheine in the cytosol. Phosphoenolpyruvate carboxylase (EC 4.1.1.36), encoded by KZZ20_RS04210.

Subsystem: Anaplerotic Reactions